Model Exported from COBRA Toolbox (LucaKristinas/msc-thesis-metabolism-to-ecology): Tyrosine, Tryptophan, Phenylalanine Metabolism
Organism: an organism or community that the file does not name
15 reactions and 15 genes.

- 2-Oxoglutarate + L-Tyrosine <=> L-Glutamate + 3-(4-Hydroxyphenyl)pyruvate in the cytosol. tyrosine transaminase (EC 2.6.1.5), encoded by I3242_04280 or I3242_06795.
- 2-Oxoglutarate + L-Phenylalanine <=> L-Glutamate + Phenylpyruvate in the cytosol. phenylalanine transaminase (EC 2.6.1.58), encoded by I3242_04280 or I3242_06795.
- H2O + Phosphoenolpyruvate + D-Erythrose 4-phosphate => Phosphate + 2-Dehydro-3-deoxy-D-arabino-heptonate 7-phosphate in the cytosol. 3-deoxy-D-arabino-heptulosonate 7-phosphate synthetase (EC 2.5.1.54), encoded by I3242_01525 or I3242_01520.
- 2-Dehydro-3-deoxy-D-arabino-heptonate 7-phosphate => Phosphate + 3-Dehydroquinate in the cytosol. 3-dehydroquinate synthase (EC 4.2.3.4), encoded by I3242_03845.
- H+ + 1-(2-Carboxyphenylamino)-1-deoxy-D-ribulose 5-phosphate => H2O + CO2 + C'-(3-Indolyl)-glycerol 3-phosphate in the cytosol. indole-3-glycerol-phosphate synthase (EC 4.1.1.48), encoded by I3242_04445.
- L-Serine + C'-(3-Indolyl)-glycerol 3-phosphate => H2O + L-Tryptophan + Glyceraldehyde 3-phosphate in the cytosol. tryptophan synthase (indoleglycerol phosphate) (EC 4.2.1.20), encoded by I3242_04450 and I3242_04445.
- C'-(3-Indolyl)-glycerol 3-phosphate => Indole + Glyceraldehyde 3-phosphate in the cytosol. tryptophan synthase (indoleglycerol phosphate) (EC 4.2.1.20), encoded by I3242_04450 and I3242_04445.
- L-Serine + Indole => H2O + L-Tryptophan in the cytosol. tryptophan synthase (indole) (EC 4.2.1.20), encoded by I3242_04450 and I3242_04445.
- ATP + L-Tyrosine + tRNA(Tyr) => AMP + Diphosphate + L-Tyrosyl-tRNA(Tyr) in the cytosol. tyrosyl-tRNA synthetase (EC 6.1.1.1), encoded by I3242_02945.
- 5-O-(1-Carboxyvinyl)-3-phosphoshikimate => Phosphate + chorismate in the cytosol. chorismate synthase (EC 4.2.3.5), encoded by I3242_03840.
- chorismate => Prephenate in the cytosol. chorismate mutase (EC 5.4.99.5), encoded by I3242_06385 or I3242_01230.
- H+ + Prephenate => H2O + CO2 + Phenylpyruvate in the cytosol. prephenate dehydratase (EC 4.2.1.51), encoded by I3242_06385.
- L-Glutamine + chorismate => H+ + L-Glutamate + Pyruvate + Anthranilate in the cytosol. anthranilate synthase (EC 4.1.3.27), encoded by (I3242_00285 or I3242_01785) and I3242_05880.
- 5-Phospho-alpha-D-ribose 1-diphosphate + Anthranilate => Diphosphate + N-(5-Phospho-D-ribosyl)anthranilate in the cytosol. anthranilate phosphoribosyltransferase (EC 2.4.2.18), encoded by I3242_06190.
- ATP + Shikimate => ADP + H+ + Shikimate 5-phosphate in the cytosol. shikimate kinase (EC 2.7.1.71), encoded by I3242_03845.